One subsystem of AGORA2 Salmonella enterica subsp enterica serovar Bareilly str 07 0873, a genome-scale metabolic model of Salmonella enterica subsp enterica serovar Bareilly str 07 0873, version 2.01: 7 reactions and 10 genes.

- L-Carnitinyl-CoA ⇌ crotonobetainyl-CoA + H2O in the cytosol. Carnityl-CoA dehydratse (EC 4.2.1.149), encoded by L091_RS0105430 or WP_000004375.1.
- 2,3-Dihydroxybenzoate + ATP + H+ → (2,3-Dihydroxybenzoyl)adenylate + Diphosphate in the cytosol. 2,3-dihydroxybenzoate adenylate synthase (EC 2.7.7.58), encoded by L091_RS0109050.
- L-Arginyl-Protein + H2O + H+ ⇌ Ammonium + Protein L-citrulline in the cytosol. Protein arginine iminohydrolase, encoded by L091_RS0118905.
- NADP+ + Protein dithiol ⇌ H+ + NADPH + Protein disulfide in the cytosol. NADPH protein-disulfide oxidoreductase, encoded by L091_RS0101395.
- Ubiquinone-8 + Tricarballylate → cis-Aconitate + Ubiquinol-8 in the cytosol. Tricarballylate oxidase, encoded by L091_RS0114370 and L091_RS0114375.
- ATP + Dephospho-CoA + H+ ⇌ Adenine + 2-(5-triphosphoribosyl)-3-dephospho-CoA in the cytosol. triphosphoribosyl-dephospho-CoA synthase, encoded by WP_000706208.1 or L091_RS0116980.
- H2O + Peptide-L-methionine + Oxidized thioredoxin ⇌ Peptide-L-methionine (R)-S-oxide + Reduced thioredoxin in the cytosol. Peptide-methionine thioredoxin-disulfide S-oxidoreductase, encoded by L091_RS0104235.

Genes: L091_RS0105430, WP_000004375.1, L091_RS0109050, L091_RS0118905, L091_RS0101395, L091_RS0114370, L091_RS0114375, WP_000706208.1, L091_RS0116980, L091_RS0104235

Subsystem: Others